Cardiolipin Biosynthesis CL(i-12:0/i-20:0/18:2(9Z,11Z)/i-19:0) (SMP0053660, PW054568)

Organism: Homo sapiens
Category: Disease

Summary
Cardiolipin (CL) is an important component of the inner mitochondrial membrane where it constitutes about 20% of the total lipid composition. It is essential for the optimal function of numerous enzymes that are involved in mitochondrial energy metabolism. (Wikipedia) Cardiolipin biosynthesis occurs mainly in the mitochondria, but there also exists an alternative synthesis route for CDP-diacylglycerol that takes place in the endoplasmic reticulum. This second route may supplement this pathway. All membrane-localized enzymes are coloured dark green in the image. First, dihydroxyacetone phosphate (or glycerone phosphate) from glycolysis is used by the cytosolic enzyme glycerol-3-phosphate dehydrogenase [NAD(+)] to synthesize sn-glycerol 3-phosphate. Second, the mitochondrial outer membrane enzyme glycerol-3-phosphate acyltransferase esterifies an acyl-group to the sn-1 position of sn-glycerol 3-phosphate to form 1-acyl-sn-glycerol 3-phosphate (lysophosphatidic acid or LPA). Third, the enzyme 1-acyl-sn-glycerol-3-phosphate acyltransferase converts LPA into phosphatidic acid (PA or 1,2-diacyl-sn-glycerol 3-phosphate) by esterifying an acyl-group to the sn-2 position of the glycerol backbone. PA is then transferred to the inner mitochondrial membrane to continue cardiolipin synthesis. Fourth, magnesium-dependent phosphatidate cytidylyltransferase catalyzes the conversion of PA into CDP-diacylglycerol. Fifth, CDP-diacylglycerol--glycerol-3-phosphate 3-phosphatidyltransferase synthesizes phosphatidylglycerophosphate (PGP). Sixth, phosphatidylglycerophosphatase and protein-tyrosine phosphatase dephosphorylates PGP to form phosphatidylglycerol (PG). Last, cardiolipin synthase catalyzes the synthesis of cardiolipin by transferring a phosphatidyl group from a second CDP-diacylglycerol to PG. It requires a divalent metal cation cofactor. Newly synthesized cardiolipins undergo remodeling, a process carried out by the enzyme tafazzin. A mutated tafazzin gene disrupts this post-synthetic remodeling and causes Barth syndrome (BTHS), an X-linked human disease (PMID: 16973164). BTHS patients seem to lack acyl specificity and consequently, many potential cardiolipin species can exist (PMID: 16226238).

Proteins
Phosphatidate cytidylyltransferase 2 (CDS2, O95674); Cardiolipin synthase (CRLS1, Q9UJA2); CDP-diacylglycerol--glycerol-3-phosphate 3-phosphatidyltransferase, mitochondrial (PGS1, Q32NB8); Glycerol-3-phosphate acyltransferase 1, mitochondrial (GPAM, Q9HCL2); Glycerol-3-phosphate dehydrogenase [NAD(+)], cytoplasmic (GPD1, P21695); Phosphatidylglycerophosphatase and protein-tyrosine phosphatase 1 (PTPMT1, Q8WUK0); 1-acyl-sn-glycerol-3-phosphate acyltransferase epsilon (AGPAT5, Q9NUQ2)

Metabolites
CDP-DG(18:2(9Z,11Z)/i-19:0); CDP-DG(i-12:0/i-20:0); CL(i-12:0/i-20:0/18:2(9Z,11Z)/i-19:0); Coenzyme A; Cytidine monophosphate; Cytidine triphosphate; Dihydroxyacetone phosphate; Glycerol 3-phosphate; Hydrogen Ion; Isododecanoyl-CoA; Isoeicosanoyl-CoA; LPA(i-12:0/0:0); NAD; NADH; PA(i-12:0/i-20:0); PG(i-12:0/i-20:0); PGP(i-12:0/i-20:0); Phosphate; Pyrophosphate; Water

Reactions and transport
1. NADH + Dihydroxyacetone phosphate + Hydrogen Ion => NAD + Glycerol 3-phosphate; catalysed by Glycerol-3-phosphate dehydrogenase [NAD(+)], cytoplasmic (GPD1)
2. Isododecanoyl-CoA + Glycerol 3-phosphate => Coenzyme A + LPA(i-12:0/0:0); catalysed by Glycerol-3-phosphate acyltransferase 1, mitochondrial (GPAM)
3. LPA(i-12:0/0:0) + Isoeicosanoyl-CoA => Coenzyme A + PA(i-12:0/i-20:0); catalysed by 1-acyl-sn-glycerol-3-phosphate acyltransferase epsilon (AGPAT5)
4. Cytidine triphosphate + PA(i-12:0/i-20:0) => CDP-DG(i-12:0/i-20:0) + Pyrophosphate; catalysed by Phosphatidate cytidylyltransferase 2 (CDS2); EC 2.7.7.41
5. CDP-DG(i-12:0/i-20:0) + Glycerol 3-phosphate => Cytidine monophosphate + PGP(i-12:0/i-20:0); catalysed by CDP-diacylglycerol--glycerol-3-phosphate 3-phosphatidyltransferase, mitochondrial (PGS1); EC 2.7.8.5
6. Water + PGP(i-12:0/i-20:0) => Phosphate + PG(i-12:0/i-20:0); catalysed by Phosphatidylglycerophosphatase and protein-tyrosine phosphatase 1 (PTPMT1)
7. CDP-DG(18:2(9Z,11Z)/i-19:0) + PG(i-12:0/i-20:0) => Cytidine monophosphate + CL(i-12:0/i-20:0/18:2(9Z,11Z)/i-19:0); catalysed by Cardiolipin synthase (CRLS1)

Linked pathways
Glycolysis via Dihydroxyacetone phosphate

References
PMID 16678169, PMID 21173190, PMID 22409430, PMID 18238778, PMID 16460752, PMID 24549054, PMID 7772607, PMID 14702039, PMID 17974005